Purine synthesis in Escherichia coli P0305260 6
Subsystem of AGORA2 Escherichia coli P0305260 6, a genome-scale metabolic model of Escherichia coli P0305260 6, version 2.01. It holds 13 reactions and 13 genes.

1. adenylsuccinate lyase, EC 4.3.2.2
   N6-(1,2-Dicarboxyethyl)-AMP <-> AMP + Fumarate  (cytosol)
   Genes: ECP03052606_RS06245

2. adenylosuccinate lyase, EC 4.3.2.2
   (S)-2-[5-Amino-1-(5-phospho-D-ribosyl)imidazole-4-carboxamido]succinate <-> 5-Amino-1-(5-Phospho-D-ribosyl)imidazole-4-carboxamide + Fumarate  (cytosol)
   Genes: ECP03052606_RS06245

3. Phosphoribosylaminoimidazolecarboxamide Formyltransferase, EC 2.1.2.3
   10-Formyltetrahydrofolate + 5-Amino-1-(5-Phospho-D-ribosyl)imidazole-4-carboxamide <-> 5-Formamido-1-(5-phospho-D-ribosyl)imidazole-4-carboxamide + 5,6,7,8-Tetrahydrofolate  (cytosol)
   Genes: 1116080.3.4200_12.peg

4. IMP Cyclohydrolase, EC 2.1.2.3, 3.5.4.10
   H2O + IMP <-> 5-Formamido-1-(5-phospho-D-ribosyl)imidazole-4-carboxamide  (cytosol)
   Genes: 1116080.3.4200_12.peg

5. Glutamine Phosphoribosyldiphosphate Amidotransferase, EC 2.4.2.14
   L-glutamine + H2O + 5-Phospho-alpha-D-ribose 1-diphosphate -> L-glutamate + Diphosphate + 5-Phospho-beta-D-ribosylamine  (cytosol)
   Genes: 1116080.3.2423.peg

6. phosphoribosylglycinamide synthetase, EC 6.3.4.13
   ATP + Glycine + 5-Phospho-beta-D-ribosylamine -> ADP + N1-(5-Phospho-D-ribosyl)glycinamide + H+ + phosphate  (cytosol)
   Genes: 1116080.3.4199.peg

7. phosphoribosylglycinamide formyltransferase, irreversible, EC 2.1.2.2
   10-Formyltetrahydrofolate + N1-(5-Phospho-D-ribosyl)glycinamide -> N2-Formyl-N1-(5-phospho-D-ribosyl)glycinamide + H+ + 5,6,7,8-Tetrahydrofolate  (cytosol)
   Genes: 1116080.3.1911_4.peg or 1116080.3.2604_3.peg

8. Phosphoribosylformylglycinamidine Synthase, EC 6.3.5.3
   ATP + N2-Formyl-N1-(5-phospho-D-ribosyl)glycinamide + L-glutamine + H2O -> ADP + 2-(Formamido)-N1-(5-phospho-D-ribosyl)acetamidine + L-glutamate + H+ + phosphate  (cytosol)
   Genes: 1116080.3.2669_5_6.peg or 1116080.3.2669_5_6.peg

9. phosphoribosylaminoimidazole synthase, EC 6.3.3.1
   ATP + 2-(Formamido)-N1-(5-phospho-D-ribosyl)acetamidine -> ADP + 5-amino-1-(5-phospho-D-ribosyl)imidazole + 2 H+ + phosphate  (cytosol)
   Genes: 1116080.3.2603_8.peg

10. Phosphoribosylaminoimidazole carboxylase, EC 4.1.1.21
   5-amino-1-(5-phospho-D-ribosyl)imidazole + ATP + Bicarbonate -> 5-amino-1-(5-phospho-D-ribosyl)imidazole-4-carboxylate + ADP + H+ + phosphate  (cytosol)
   Genes: 1116080.3.576_9.peg or 1116080.3.577_22.peg

11. phosphoribosylaminoimidazolesuccinocarboxamide synthase, EC 6.3.2.6
   5-amino-1-(5-phospho-D-ribosyl)imidazole-4-carboxylate + L-aspartate + ATP -> (S)-2-[5-Amino-1-(5-phospho-D-ribosyl)imidazole-4-carboxamido]succinate + ADP + H+ + phosphate  (cytosol)
   Genes: 1116080.3.2575_10.peg

12. GAR transformylase-T, EC 2.1.2.-
   ATP + Formate + N1-(5-Phospho-D-ribosyl)glycinamide -> ADP + N2-Formyl-N1-(5-phospho-D-ribosyl)glycinamide + H+ + phosphate  (cytosol)
   Genes: ECP03052606_RS09945

13. Insosine Kinase, EC 2.7.1.73
   ATP + Inosine -> ADP + H+ + IMP  (cytosol)
   Genes: ECP03052606_RS02685

Genes: ECP03052606_RS06245, 1116080.3.4200_12.peg, 1116080.3.576_9.peg, 1116080.3.577_22.peg, 1116080.3.1911_4.peg, 1116080.3.2604_3.peg, ECP03052606_RS09945, 1116080.3.2423.peg, ECP03052606_RS02685, 1116080.3.4199.peg, 1116080.3.2603_8.peg, 1116080.3.2575_10.peg, 1116080.3.2669_5_6.peg